Microbial metabolism in diverse environments - Gordonia bronchialis (part 3 of 3)
KEGG pathway gbr01120
Organism: Gordonia bronchialis (Prokaryotes > Bacteria > Actinomycetota > Gordonia)
The steps and any description are KEGG's general ones. This genome's genes are matched to them by orthology.

## Further reactions
  (25R)-3-Oxocholest-4-en-26-oate <=> (25R)-3-Oxocholest-4-en-26-oyl-CoA. (25R)-3-Oxocholest-4-en-26-oate + ATP + CoA <=> (25R)-3-Oxocholest-4-en-26-oyl-CoA + AMP + Diphosphate (R13461, EC 6.2.1.42). Catalysed by 3-oxocholest-4-en-26-oate---CoA ligase: Gbro_0888, Gbro_3959.
  Pyridoxamine <=> Pyridoxal. Pyridoxamine + H2O + Oxygen <=> Pyridoxal + Ammonia + Hydrogen peroxide (R01710, EC 1.4.3.5). Catalysed by pyridoxamine 5'-phosphate oxidase: Gbro_1263.
  Pyridoxine <=> Pyridoxal. Pyridoxine + Oxygen <=> Pyridoxal + Hydrogen peroxide (R01711, EC 1.4.3.5). Catalysed by pyridoxamine 5'-phosphate oxidase: Gbro_1263.
  L-Homoserine <=> O-Phospho-L-homoserine. ATP + L-Homoserine <=> ADP + O-Phospho-L-homoserine (R01771, EC 2.7.1.39). Catalysed by homoserine kinase: Gbro_1903.
  O-Phospho-L-homoserine <=> L-Threonine. O-Phospho-L-homoserine + H2O <=> L-Threonine + Orthophosphate (R01466, EC 4.2.3.1). Catalysed by threonine synthase: Gbro_1902, Gbro_4648.
  L-Homoserine <=> L-Aspartate 4-semialdehyde. L-Homoserine + NAD+ <=> L-Aspartate 4-semialdehyde + NADH + H+ (R01773, EC 1.1.1.3). Catalysed by homoserine dehydrogenase: Gbro_1901.
  L-Homoserine <=> L-Aspartate 4-semialdehyde. L-Homoserine + NADP+ <=> L-Aspartate 4-semialdehyde + NADPH + H+ (R01775, EC 1.1.1.3). Catalysed by homoserine dehydrogenase: Gbro_1901.
  L-Homoserine <=> O-Succinyl-L-homoserine. Succinyl-CoA + L-Homoserine <=> CoA + O-Succinyl-L-homoserine (R01777, EC 2.3.1.46). Catalysed by homoserine O-acetyltransferase/O-succinyltransferase: Gbro_1760, Gbro_2369.
  Androstenedione <=> Androsta-1,4-diene-3,17-dione. Androstenedione + Acceptor <=> Androsta-1,4-diene-3,17-dione + Reduced acceptor (R09884, EC 1.3.99.4). Catalysed by 3-oxosteroid 1-dehydrogenase: Gbro_0895.
  Androsta-1,4-diene-3,17-dione <=> 9alpha-Hydroxyandrosta-1,4-diene-3,17-dione. Androsta-1,4-diene-3,17-dione + 2 Reduced ferredoxin + 2 H+ + Oxygen <=> 9alpha-Hydroxyandrosta-1,4-diene-3,17-dione + 2 Oxidized ferredoxin + H2O (R09860, EC 1.14.15.30). Catalysed by 3-ketosteroid 9alpha-monooxygenase subunit A: Gbro_0919; 3-ketosteroid 9alpha-monooxygenase subunit B: Gbro_0320, Gbro_3782.
  3-Hydroxy-9,10-secoandrosta-1,3,5(10)-triene-9,17-dione <=> 3,4-Dihydroxy-9,10-secoandrosta-1,3,5(10)-triene-9,17-dione. 3-Hydroxy-9,10-secoandrosta-1,3,5(10)-triene-9,17-dione + Reduced FMN + Oxygen <=> 3,4-Dihydroxy-9,10-secoandrosta-1,3,5(10)-triene-9,17-dione + FMN + H2O (R09819, EC 1.14.14.12). Catalysed by 3-hydroxy-9,10-secoandrosta-1,3,5(10)-triene-9,17-dione monooxygenase: Gbro_0920.
  3,4-Dihydroxy-9,10-secoandrosta-1,3,5(10)-triene-9,17-dione <=> 3-Hydroxy-5,9,17-trioxo-4,5:9,10-disecoandrosta-1(10),2-dien-4-oate. 3,4-Dihydroxy-9,10-secoandrosta-1,3,5(10)-triene-9,17-dione + Oxygen <=> 3-Hydroxy-5,9,17-trioxo-4,5:9,10-disecoandrosta-1(10),2-dien-4-oate (R04597, EC 1.13.11.25). Catalysed by 3,4-dihydroxy-9,10-secoandrosta-1,3,5(10)-triene-9,17-dione 4,5-dioxygenase: Gbro_0921.
  3-[(3aS,4S,7aS)-7a-Methyl-1,5-dioxo-octahydro-1H-inden-4-yl]propanoate <=> 3-[(3aS,4S,7aS)-7a-Methyl-1,5-dioxo-octahydro-1H-inden-4-yl]propanoyl-CoA. ATP + 3-[(3aS,4S,7aS)-7a-Methyl-1,5-dioxo-octahydro-1H-inden-4-yl]propanoate + CoA <=> AMP + Diphosphate + 3-[(3aS,4S,7aS)-7a-Methyl-1,5-dioxo-octahydro-1H-inden-4-yl]propanoyl-CoA (R10769, EC 6.2.1.41). Catalysed by HIP---CoA ligase: Gbro_3996.
  3-[(3aS,4S,7aS)-7a-Methyl-1,5-dioxo-octahydro-1H-inden-4-yl]propanoyl-CoA <=> 3-[(3aS,4S,5R,7aS)-5-Hydroxy-7a-methyl-1-oxooctahydro-1H-inden-4-yl]propanoyl-CoA (R13475, EC 1.1.-.-). Catalysed by hydroxylacyl dehydrogenase: Gbro_3994.
  (S)-Lactate <=> Pyruvate. (S)-Lactate + NAD+ <=> Pyruvate + NADH + H+ (R00703, EC 1.1.1.27). Catalysed by L-lactate dehydrogenase: Gbro_1116.
  epsilon-Caprolactone <=> 6-Hydroxyhexanoic acid. epsilon-Caprolactone + H2O <=> 6-Hydroxyhexanoic acid (R03751, EC 3.1.1.17). Catalysed by gluconolactonase: Gbro_2991.
  4-Hydroxyphenylacetate <=> 3,4-Dihydroxyphenylacetate. 4-Hydroxyphenylacetate + Oxygen + NADH + H+ <=> 3,4-Dihydroxyphenylacetate + NAD+ + H2O (R02698, EC 1.14.14.9). Catalysed by 4-hydroxyphenylacetate 3-monooxygenase: Gbro_1818.
  N-Succinyl-LL-2,6-diaminoheptanedioate <=> LL-2,6-Diaminoheptanedioate. N-Succinyl-LL-2,6-diaminoheptanedioate + H2O <=> Succinate + LL-2,6-Diaminoheptanedioate (R02734, EC 3.5.1.18). Catalysed by succinyl-diaminopimelate desuccinylase: Gbro_3315.
  LL-2,6-Diaminoheptanedioate <=> meso-2,6-Diaminoheptanedioate (R02735, EC 5.1.1.7). Catalysed by diaminopimelate epimerase: Gbro_2214.
  meso-2,6-Diaminoheptanedioate <=> L-Lysine. meso-2,6-Diaminoheptanedioate <=> L-Lysine + CO2 (R00451, EC 4.1.1.20). Catalysed by diaminopimelate decarboxylase: Gbro_1900.
  L-Fuculose 1-phosphate <=> (S)-Lactaldehyde + Glycerone phosphate. L-Fuculose 1-phosphate <=> Glycerone phosphate + (S)-Lactaldehyde (R02262, EC 4.1.2.17). Catalysed by L-fuculose-phosphate aldolase: Gbro_3562.
  D-Fructose <=> D-Fructose 1-phosphate. Protein N(pi)-phospho-L-histidine + D-Fructose <=> Protein histidine + D-Fructose 1-phosphate (R03232, EC 2.7.1.202). Catalysed by fructose PTS system EIIBC or EIIC component: Gbro_2217.
  2-Carboxy-2,5-dihydro-5-oxofuran-2-acetate <=> 2-Oxo-2,3-dihydrofuran-5-acetate. 2-Carboxy-2,5-dihydro-5-oxofuran-2-acetate <=> 2-Oxo-2,3-dihydrofuran-5-acetate + CO2 (R03470, EC 4.1.1.44). Catalysed by 4-carboxymuconolactone decarboxylase: Gbro_3850.
  D-Allose 6-phosphate <=> D-Allulose 6-phosphate (R09030, EC 5.3.1.6). Catalysed by ribose 5-phosphate isomerase B: Gbro_2041, Gbro_4221.
  3-Hydroxy-3-(4-methylpent-3-en-1-yl)glutaryl-CoA <=> 7-Methyl-3-oxo-6-octenoyl-CoA. 3-Hydroxy-3-(4-methylpent-3-en-1-yl)glutaryl-CoA <=> 7-Methyl-3-oxo-6-octenoyl-CoA + Acetate (R08090, EC 4.1.3.4). Catalysed by hydroxymethylglutaryl-CoA lyase: Gbro_2863.
  7-Methyl-3-oxo-6-octenoyl-CoA <=> 5-Methylhex-4-enoyl-CoA + Acetyl-CoA. 7-Methyl-3-oxo-6-octenoyl-CoA + CoA <=> 5-Methylhex-4-enoyl-CoA + Acetyl-CoA (R08091, EC 2.3.1.16). Catalysed by acetyl-CoA acyltransferase: Gbro_3971, Gbro_3993, Gbro_0453, Gbro_0912.
  (2E)-5-Methylhexa-2,4-dienoyl-CoA <=> 3-Hydroxy-5-methylhex-4-enoyl-CoA. (2E)-5-Methylhexa-2,4-dienoyl-CoA + H2O <=> 3-Hydroxy-5-methylhex-4-enoyl-CoA (R08093, EC 4.2.1.17). Catalysed by enoyl-CoA hydratase: Gbro_0908, Gbro_3271, Gbro_4172; 3-hydroxyacyl-CoA dehydrogenase / enoyl-CoA hydratase / 3-hydroxybutyryl-CoA epimerase: Gbro_4503.
  3-Hydroxy-5-methylhex-4-enoyl-CoA <=> 5-Methyl-3-oxo-4-hexenoyl-CoA. 3-Hydroxy-5-methylhex-4-enoyl-CoA + NAD+ <=> 5-Methyl-3-oxo-4-hexenoyl-CoA + NADH + H+ (R08094, EC 1.1.1.35). Catalysed by 3-hydroxyacyl-CoA dehydrogenase / enoyl-CoA hydratase / 3-hydroxybutyryl-CoA epimerase: Gbro_4503.
  5-Methyl-3-oxo-4-hexenoyl-CoA <=> 3-Methylcrotonyl-CoA. 5-Methyl-3-oxo-4-hexenoyl-CoA + CoA <=> 3-Methylcrotonyl-CoA + Acetyl-CoA (R08095, EC 2.3.1.16). Catalysed by acetyl-CoA acyltransferase: Gbro_3971, Gbro_3993, Gbro_0453, Gbro_0912.
  O-Phospho-L-serine <=> 3-Phosphonooxypyruvate. O-Phospho-L-serine + 2-Oxoglutarate <=> 3-Phosphonooxypyruvate + L-Glutamate (R04173, EC 2.6.1.52). Catalysed by phosphoserine aminotransferase: Gbro_1258.
  2,3,4,5-Tetrahydrodipicolinate <=> (2S,4S)-4-Hydroxy-2,3,4,5-tetrahydrodipicolinate. 2,3,4,5-Tetrahydrodipicolinate + NAD+ + H2O <=> (2S,4S)-4-Hydroxy-2,3,4,5-tetrahydrodipicolinate + NADH + H+ (R04198, EC 1.17.1.8). Catalysed by 4-hydroxy-tetrahydrodipicolinate reductase: Gbro_2172, Gbro_4326.
  2,3,4,5-Tetrahydrodipicolinate <=> (2S,4S)-4-Hydroxy-2,3,4,5-tetrahydrodipicolinate. 2,3,4,5-Tetrahydrodipicolinate + NADP+ + H2O <=> (2S,4S)-4-Hydroxy-2,3,4,5-tetrahydrodipicolinate + NADPH + H+ (R04199, EC 1.17.1.8). Catalysed by 4-hydroxy-tetrahydrodipicolinate reductase: Gbro_2172, Gbro_4326.
  Protoanemonin <=> cis-Acetylacrylate. Protoanemonin + H2O <=> cis-Acetylacrylate (R05510, EC 3.1.1.45). Catalysed by carboxymethylenebutenolidase: Gbro_0293.
  2,3,4,5-Tetrahydrodipicolinate <=> N-Succinyl-2-L-amino-6-oxoheptanedioate. Succinyl-CoA + 2,3,4,5-Tetrahydrodipicolinate + H2O <=> CoA + N-Succinyl-2-L-amino-6-oxoheptanedioate (R04365, EC 2.3.1.117). Catalysed by 2,3,4,5-tetrahydropyridine-2,6-dicarboxylate N-succinyltransferase: Gbro_3319.
  N-Succinyl-LL-2,6-diaminoheptanedioate <=> N-Succinyl-2-L-amino-6-oxoheptanedioate. N-Succinyl-LL-2,6-diaminoheptanedioate + 2-Oxoglutarate <=> N-Succinyl-2-L-amino-6-oxoheptanedioate + L-Glutamate (R04475, EC 2.6.1.17). Catalysed by acetylornithine/N-succinyldiaminopimelate aminotransferase: Gbro_2838; N-succinyldiaminopimelate aminotransferase: Gbro_1208.
  cis-4-Carboxymethylenebut-2-en-4-olide <=> 2-Maleylacetate. cis-4-Carboxymethylenebut-2-en-4-olide + H2O <=> 2-Maleylacetate (R03893, EC 3.1.1.45). Catalysed by carboxymethylenebutenolidase: Gbro_0293.
  Chloroacetaldehyde <=> Chloroacetic acid. Chloroacetaldehyde + NAD+ + H2O <=> Chloroacetic acid + NADH + H+ (R05286, EC 1.2.1.3). Catalysed by aldehyde dehydrogenase (NAD+): Gbro_0958, Gbro_1599, Gbro_3847.
  Chloroacetic acid <=> Glycolate. Chloroacetic acid + H2O <=> Glycolate + Hydrochloric acid (R05287, EC 3.8.1.2). Catalysed by 2-haloacid dehalogenase: Gbro_0492.
  trans-3-Chloro-2-propene-1-ol <=> trans-3-Chloroallyl aldehyde. trans-3-Chloro-2-propene-1-ol + NAD+ <=> trans-3-Chloroallyl aldehyde + NADH + H+ (R05233, EC 1.1.1.1). Catalysed by S-(hydroxymethyl)glutathione dehydrogenase / alcohol dehydrogenase: Gbro_3128; alcohol dehydrogenase, propanol-preferring: Gbro_0581, Gbro_3529.
  trans-3-Chloroallyl aldehyde <=> trans-3-Chloroacrylic acid. trans-3-Chloroallyl aldehyde + H2O <=> trans-3-Chloroacrylic acid + 2 H+ (R05237, EC 1.2.1.3). Catalysed by aldehyde dehydrogenase (NAD+): Gbro_0958, Gbro_1599, Gbro_3847.
  cis-3-Chloro-2-propene-1-ol <=> cis-3-Chloroallyl aldehyde. cis-3-Chloro-2-propene-1-ol + NAD+ <=> cis-3-Chloroallyl aldehyde + NADH + H+ (R05234, EC 1.1.1.1). Catalysed by S-(hydroxymethyl)glutathione dehydrogenase / alcohol dehydrogenase: Gbro_3128; alcohol dehydrogenase, propanol-preferring: Gbro_0581, Gbro_3529.
  cis-3-Chloroallyl aldehyde <=> cis-3-Chloroacrylic acid. cis-3-Chloroallyl aldehyde + H2O <=> cis-3-Chloroacrylic acid + 2 H+ (R05238, EC 1.2.1.3). Catalysed by aldehyde dehydrogenase (NAD+): Gbro_0958, Gbro_1599, Gbro_3847.
  Phenylacetaldehyde <=> Phenylacetic acid. Phenylacetaldehyde + NAD+ + H2O <=> Phenylacetic acid + NADH + H+ (R02536, EC 1.2.1.39). Catalysed by phenylacetaldehyde dehydrogenase: Gbro_3822.
  Benzoylacetyl-CoA <=> Benzoyl-CoA. Benzoylacetyl-CoA + CoA <=> Benzoyl-CoA + Acetyl-CoA (R05506, EC 2.3.1.16). Catalysed by acetyl-CoA acyltransferase: Gbro_3971, Gbro_3993, Gbro_0453, Gbro_0912.
  Phenylpropanoate <=> cis-3-(Carboxy-ethyl)-3,5-cyclo-hexadiene-1,2-diol. Phenylpropanoate + Oxygen + NADH + H+ <=> cis-3-(Carboxy-ethyl)-3,5-cyclo-hexadiene-1,2-diol + NAD+ (R06782, EC 1.14.12.19). Catalysed by 3-phenylpropionate/trans-cinnamate dioxygenase ferredoxin reductase component: Gbro_4611.
  4-Chlorocatechol <=> 3-Chloro-cis,cis-muconate. 4-Chlorocatechol + Oxygen <=> 3-Chloro-cis,cis-muconate (R04258, EC 1.13.11.1). Catalysed by catechol 1,2-dioxygenase: Gbro_4154.
  cis-2-Chloro-4-carboxymethylenebut-2-en-1,4-olide <=> 2-Chloromaleylacetate. cis-2-Chloro-4-carboxymethylenebut-2-en-1,4-olide + H2O <=> 2-Chloromaleylacetate (R05511, EC 3.1.1.45). Catalysed by carboxymethylenebutenolidase: Gbro_0293.
  trans-4-Carboxymethylenebut-2-en-4-olide <=> 2-Maleylacetate. trans-4-Carboxymethylenebut-2-en-4-olide + H2O <=> 2-Maleylacetate (R06838, EC 3.1.1.45). Catalysed by carboxymethylenebutenolidase: Gbro_0293.
  Urea-1-carboxylate <=> CO2. Urea-1-carboxylate + H2O <=> 2 CO2 + 2 Ammonia (R00005, EC 3.5.1.54). Catalysed by allophanate hydrolase: Gbro_3887.
  Limonene-1,2-epoxide <=> Limonene-1,2-diol. Limonene-1,2-epoxide + H2O <=> Limonene-1,2-diol (R05784, EC 3.3.2.8). Catalysed by limonene-1,2-epoxide hydrolase: Gbro_1540.
  2,5-Dichloro-carboxymethylenebut-2-en-4-olide <=> 2,5-Dichloro-4-oxohex-2-enedioate. 2,5-Dichloro-carboxymethylenebut-2-en-4-olide + H2O <=> 2,5-Dichloro-4-oxohex-2-enedioate (R06835, EC 3.1.1.45). Catalysed by carboxymethylenebutenolidase: Gbro_0293.
  1-Hydroxymethylnaphthalene <=> 1-Naphthaldehyde. 1-Hydroxymethylnaphthalene + NAD+ <=> 1-Naphthaldehyde + NADH + H+ (R06917, EC 1.1.1.1). Catalysed by S-(hydroxymethyl)glutathione dehydrogenase / alcohol dehydrogenase: Gbro_3128; alcohol dehydrogenase, propanol-preferring: Gbro_0581, Gbro_3529.
  (2-Naphthyl)methanol <=> 2-Naphthaldehyde. (2-Naphthyl)methanol + NAD+ <=> 2-Naphthaldehyde + NADH + H+ (R06927, EC 1.1.1.1). Catalysed by S-(hydroxymethyl)glutathione dehydrogenase / alcohol dehydrogenase: Gbro_3128; alcohol dehydrogenase, propanol-preferring: Gbro_0581, Gbro_3529.
  2-Phenylacetamide <=> Phenylacetic acid. 2-Phenylacetamide + H2O <=> Phenylacetic acid + Ammonia (R02540, EC 3.5.1.4). Catalysed by amidase: Gbro_0692, Gbro_1942, Gbro_4559.
  Thiobenzamide <=> Thiobenzamide S-oxide. Thiobenzamide + Oxygen + NADPH + H+ <=> Thiobenzamide S-oxide + NADP+ + H2O (R07836, EC 1.14.13.-). Catalysed by monooxygenase: Gbro_0072.
  Thiobenzamide S-oxide <=> Thiobenzamide S,S-dioxide. Thiobenzamide S-oxide + NADPH + H+ + Oxygen <=> Thiobenzamide S,S-dioxide + NADP+ + H2O (R07837, EC 1.14.13.-). Catalysed by monooxygenase: Gbro_0072.
  Benzamide <=> Benzoate. Benzamide + H2O <=> Benzoate + Ammonia (R05590, EC 3.5.1.4). Catalysed by amidase: Gbro_0692, Gbro_1942, Gbro_4559.
  2-Fluorobenzoate <=> 2-Fluorocyclohexadiene-cis,cis-1,2-diol-1-carboxylate. 2-Fluorobenzoate + NADH + H+ + Oxygen <=> 2-Fluorocyclohexadiene-cis,cis-1,2-diol-1-carboxylate + NAD+ (R08100, EC 1.14.12.10). Catalysed by benzoate/toluate 1,2-dioxygenase subunit alpha: Gbro_4158; benzoate/toluate 1,2-dioxygenase subunit beta: Gbro_4159; benzoate/toluate 1,2-dioxygenase reductase component: Gbro_4160.
  2-Fluorobenzoate <=> 6-Fluorocyclohexadiene-cis,cis-1,2-diol-1-carboxylate. 2-Fluorobenzoate + NADH + H+ + Oxygen <=> 6-Fluorocyclohexadiene-cis,cis-1,2-diol-1-carboxylate + NAD+ (R08101, EC 1.14.12.10). Catalysed by benzoate/toluate 1,2-dioxygenase subunit alpha: Gbro_4158; benzoate/toluate 1,2-dioxygenase subunit beta: Gbro_4159; benzoate/toluate 1,2-dioxygenase reductase component: Gbro_4160.
  3-Fluorocatechol <=> 2-Fluoro-cis,cis-muconate. 3-Fluorocatechol + Oxygen <=> 2-Fluoro-cis,cis-muconate (R08114, EC 1.13.11.1). Catalysed by catechol 1,2-dioxygenase: Gbro_4154.
  5-Fluoromuconolactone <=> 2-Maleylacetate. 5-Fluoromuconolactone + H2O <=> 2-Maleylacetate + Hydrofluoric acid (R08120, EC 3.1.1.45). Catalysed by carboxymethylenebutenolidase: Gbro_0293.
  4-Fluorocatechol <=> 3-Fluoro-cis,cis-muconate. 4-Fluorocatechol + Oxygen <=> 3-Fluoro-cis,cis-muconate (R08115, EC 1.13.11.1). Catalysed by catechol 1,2-dioxygenase: Gbro_4154.
  4-Fluoromuconolactone <=> 2-Maleylacetate. 4-Fluoromuconolactone + H2O <=> 2-Maleylacetate + Hydrofluoric acid (R08121, EC 3.1.1.45). Catalysed by carboxymethylenebutenolidase: Gbro_0293.
  3-Fluorobenzoate <=> 3-Fluorocyclohexadiene-cis,cis-1,2-diol-1-carboxylate. 3-Fluorobenzoate + NADH + Oxygen + H+ <=> 3-Fluorocyclohexadiene-cis,cis-1,2-diol-1-carboxylate + NAD+ (R08108, EC 1.14.12.10). Catalysed by benzoate/toluate 1,2-dioxygenase subunit alpha: Gbro_4158; benzoate/toluate 1,2-dioxygenase subunit beta: Gbro_4159; benzoate/toluate 1,2-dioxygenase reductase component: Gbro_4160.
  3-Fluorobenzoate <=> 5-Fluorocyclohexadiene-cis,cis-1,2-diol-1-carboxylate. 3-Fluorobenzoate + NADH + H+ + Oxygen <=> 5-Fluorocyclohexadiene-cis,cis-1,2-diol-1-carboxylate + NAD+ (R08109, EC 1.14.12.10). Catalysed by benzoate/toluate 1,2-dioxygenase subunit alpha: Gbro_4158; benzoate/toluate 1,2-dioxygenase subunit beta: Gbro_4159; benzoate/toluate 1,2-dioxygenase reductase component: Gbro_4160.
  4-Fluorobenzoate <=> 4-Fluorocyclohexadiene-cis,cis-1,2-diol-1-carboxylate. 4-Fluorobenzoate + NADH + H+ + Oxygen <=> 4-Fluorocyclohexadiene-cis,cis-1,2-diol-1-carboxylate + NAD+ (R08110, EC 1.14.12.10). Catalysed by benzoate/toluate 1,2-dioxygenase subunit alpha: Gbro_4158; benzoate/toluate 1,2-dioxygenase subunit beta: Gbro_4159; benzoate/toluate 1,2-dioxygenase reductase component: Gbro_4160.
  Tetrachlorocatechol <=> Tetrachloro-cis,cis-muconate. Tetrachlorocatechol + Oxygen <=> Tetrachloro-cis,cis-muconate (R09134, EC 1.13.11.1). Catalysed by catechol 1,2-dioxygenase: Gbro_4154.
  2,3,5-Trichlorodienelactone <=> 2,3,5-Trichloromaleylacetate. 2,3,5-Trichlorodienelactone + H2O <=> 2,3,5-Trichloromaleylacetate (R09136, EC 3.1.1.45). Catalysed by carboxymethylenebutenolidase: Gbro_0293.
  3-Chloro-2-methyldienelactone <=> 3-Chloro-2-methylmaleylacetate. 3-Chloro-2-methyldienelactone + H2O <=> 3-Chloro-2-methylmaleylacetate (R09220, EC 3.1.1.45). Catalysed by carboxymethylenebutenolidase: Gbro_0293.
  2-Chloro-5-methyl-cis-dienelactone <=> 2-Chloro-5-methylmaleylacetate. 2-Chloro-5-methyl-cis-dienelactone + H2O <=> 2-Chloro-5-methylmaleylacetate (R09222, EC 3.1.1.45). Catalysed by carboxymethylenebutenolidase: Gbro_0293.
  (4S)-Limonene-1,2-epoxide <=> (1R,2R,4S)-Limonene-1,2-diol. (4S)-Limonene-1,2-epoxide + H2O <=> (1R,2R,4S)-Limonene-1,2-diol (R09387, EC 3.3.2.8). Catalysed by limonene-1,2-epoxide hydrolase: Gbro_1540.
  1D-chiro-Inositol <=> 1-Keto-D-chiro-inositol. 1D-chiro-Inositol + NAD+ <=> 1-Keto-D-chiro-inositol + NADH + H+ (R09951, EC 1.1.1.369). Catalysed by myo-inositol 2-dehydrogenase / D-chiro-inositol 1-dehydrogenase: Gbro_1982, Gbro_3594, Gbro_3609.
  scyllo-Inositol <=> 2,4,6/3,5-Pentahydroxycyclohexanone. scyllo-Inositol + NADP+ <=> 2,4,6/3,5-Pentahydroxycyclohexanone + NADPH + H+ (R09954, EC 1.1.1.-). Catalysed by scyllo-inositol 2-dehydrogenase (NADP+): Gbro_4196.
  5-Androstene-3,17-dione <=> Androstenedione (R09955, EC 5.3.3.1). Catalysed by steroid Delta-isomerase: Gbro_3969, Gbro_4817.
  Methanesulfonic acid <=> Sulfite. Methanesulfonic acid + Reduced FMN + Oxygen <=> FMN + Sulfite + H2O + Formaldehyde (R10206, EC 1.14.14.34, 1.14.14.5). Catalysed by FMN reductase: Gbro_3727, Gbro_4209; alkanesulfonate monooxygenase: Gbro_1579, Gbro_3410, Gbro_3477.
  o-Methoxyphenol <=> Catechol. o-Methoxyphenol + [Reduced NADPH---hemoprotein reductase] + Oxygen <=> Catechol + [Oxidized NADPH---hemoprotein reductase] + Formaldehyde + H2O (R12301, EC 1.14.14.-). Catalysed by aromatic O-demethylase, cytochrome P450 subunit: Gbro_3632; aromatic O-demethylase, reductase subunit: Gbro_3633.
  2-Aminoethylphosphonate <=> Phosphonoacetaldehyde. 2-Aminoethylphosphonate + Oxygen + H2O <=> Phosphonoacetaldehyde + Ammonia + Hydrogen peroxide (R13389, EC 1.5.3.27). Catalysed by 2-(methylaminoethyl)phosphonate oxidase: Gbro_1302.
  3,24-Dioxocholest-4-en-26-oyl-CoA <=> 3-Oxochol-4-en-24-oyl-CoA. 3,24-Dioxocholest-4-en-26-oyl-CoA + CoA <=> 3-Oxochol-4-en-24-oyl-CoA + Propanoyl-CoA (R13467, EC 2.3.1.16). Catalysed by acetyl-CoA acyltransferase: Gbro_3971, Gbro_3993, Gbro_0453, Gbro_0912.
  3-Oxochol-4-en-24-oyl-CoA <=> 3-Oxochol-4,22-dien-24-oyl-CoA. 3-Oxochol-4-en-24-oyl-CoA + Acceptor <=> 3-Oxochol-4,22-dien-24-oyl-CoA + Reduced acceptor (R13468, EC 1.3.99.-). Catalysed by 3-oxochol-4-en-24-oyl-CoA dehydrogenase: Gbro_0882.
  (22S)-Hydroxy-3-oxochol-4-en-24-oyl-CoA <=> 3,22-Dioxochol-4-en-24-oyl-CoA. (22S)-Hydroxy-3-oxochol-4-en-24-oyl-CoA + NAD+ <=> 3,22-Dioxochol-4-en-24-oyl-CoA + NADH + H+ (R13470, EC 1.1.1.-). Catalysed by (22S)-hydroxy-3-oxochol-4-en-24-oyl-CoA dehydrogenase: Gbro_3953.
  3,22-Dioxochol-4-en-24-oyl-CoA <=> 3-Oxopregnene-20-carboxyl-CoA. 3,22-Dioxochol-4-en-24-oyl-CoA + CoA <=> 3-Oxopregnene-20-carboxyl-CoA + Acetyl-CoA (R13471, EC 2.3.1.16). Catalysed by acetyl-CoA acyltransferase: Gbro_3971, Gbro_3993, Gbro_0453, Gbro_0912.
  3-Oxo-4,17-pregnadiene-20-carboxyl-CoA <=> 17-Hydroxy-3-oxo-4-pregnene-20-carboxyl-CoA. 3-Oxo-4,17-pregnadiene-20-carboxyl-CoA + H2O <=> 17-Hydroxy-3-oxo-4-pregnene-20-carboxyl-CoA (R13473, EC 4.2.1.-). Catalysed by 3-oxo-4,17-pregnadiene-20-carboxyl-CoA hydratase alpha subunit: Gbro_0885; 3-oxo-4,17-pregnadiene-20-carboxyl-CoA hydratase beta subunit: Gbro_0886.
  17-Hydroxy-3-oxo-4-pregnene-20-carboxyl-CoA <=> Androstenedione. 17-Hydroxy-3-oxo-4-pregnene-20-carboxyl-CoA <=> Androstenedione + Propanoyl-CoA (R13474, EC 4.1.3.-). Catalysed by 17-hydroxy-3-oxo-4-pregnene-20-carboxyl-CoA lyase: Gbro_0887.
  (2E)-3-[(3aS,4S,5R,7aS)-5-Hydroxy-7a-methyl-1-oxooctahydro-1H-inden-4-yl]prop-2-enoyl-CoA <=> 3-[(3aS,4S,5R,7aS)-5-Hydroxy-7a-methyl-1-oxooctahydro-1H-inden-4-yl]-3-hydroxypropanoyl-CoA. (2E)-3-[(3aS,4S,5R,7aS)-5-Hydroxy-7a-methyl-1-oxooctahydro-1H-inden-4-yl]prop-2-enoyl-CoA + H2O <=> 3-[(3aS,4S,5R,7aS)-5-Hydroxy-7a-methyl-1-oxooctahydro-1H-inden-4-yl]-3-hydroxypropanoyl-CoA (R13477, EC 4.2.1.-). Catalysed by enoyl-CoA hydratase: Gbro_0758.
  3-[(3aS,4S,5R,7aS)-5-Hydroxy-7a-methyl-1-oxooctahydro-1H-inden-4-yl]-3-oxopropanoyl-CoA <=> (3aS,4S,5R,7aS)-5-Hydroxy-7a-methyl-1-oxooctahydro-1H-indene-4-carboxyl-CoA + Acetyl-CoA. 3-[(3aS,4S,5R,7aS)-5-Hydroxy-7a-methyl-1-oxooctahydro-1H-inden-4-yl]-3-oxopropanoyl-CoA + CoA <=> (3aS,4S,5R,7aS)-5-Hydroxy-7a-methyl-1-oxooctahydro-1H-indene-4-carboxyl-CoA + Acetyl-CoA (R13479, EC 2.3.1.16). Catalysed by acetyl-CoA acyltransferase: Gbro_3971, Gbro_3993, Gbro_0453, Gbro_0912.
  (3aS,4S,5R,7aS)-5-Hydroxy-7a-methyl-1-oxooctahydro-1H-indene-4-carboxyl-CoA <=> (7aS)-7a-Methyl-1,5-dioxo-2,3,5,6,7,7a-hexahydro-1H-indene-4-carboxyl-CoA (R13480). Catalysed by hydroxylacyl dehydrogenase: Gbro_3994; acyl-CoA dehydrogenase: Gbro_3984.
  (3R)-2-(2-carboxyethyl)-3-methyl-6-oxocyclohex-1-ene-1-carboxyl-CoA <=> 9-Carboxy-6-methyl-3,7-dioxononanoyl-CoA. (3R)-2-(2-carboxyethyl)-3-methyl-6-oxocyclohex-1-ene-1-carboxyl-CoA + H2O <=> 9-Carboxy-6-methyl-3,7-dioxononanoyl-CoA (R13482, EC 4.1.-.-). Catalysed by COCHEA-CoA hydrolase alpha subunit: Gbro_3982; COCHEA-CoA hydrolase beta subunit: Gbro_3983.
  9-Carboxy-6-methyl-3,7-dioxononanoyl-CoA <=> 7-Carboxy-4-methyl-5-oxoheptanoyl-CoA. 9-Carboxy-6-methyl-3,7-dioxononanoyl-CoA + CoA <=> 7-Carboxy-4-methyl-5-oxoheptanoyl-CoA + Acetyl-CoA (R13483, EC 2.3.1.16). Catalysed by acetyl-CoA acyltransferase: Gbro_3971, Gbro_3993, Gbro_0453, Gbro_0912.
  Guanidine <=> Carboxyguanidine. ATP + Guanidine + HCO3- <=> ADP + Orthophosphate + Carboxyguanidine (R13626, EC 6.3.4.26). Catalysed by urea/guanidine carboxylase: Gbro_3888.
  Carboxyguanidine <=> Urea-1-carboxylate. Carboxyguanidine + H2O <=> Urea-1-carboxylate + Ammonia (R13628, EC 3.5.1.140). Catalysed by carboxyguanidine deiminase: Gbro_3890; carboxyguanidine deiminase: Gbro_3889.

## Other genes on the map
  Gbro_3775: Alpha-methylacyl-CoA racemase [K01796; EC 5.1.99.4]
  Gbro_1580: Alkanesulfonate monooxygenase [K17228; EC 1.14.14.35]
  Gbro_0883: acyl-CoA dehydrogenase domain protein [K22821; EC 1.3.99.-]
  Gbro_0884: acyl-CoA dehydrogenase domain protein [K22822; EC 1.3.99.-]
  Gbro_0894: 3-alpha,7-alpha,12-alpha-trihydroxy-5-beta-chole st-24-enoyl-CoAhydratase [K28218; EC 4.2.1.-]
  Gbro_0926: acyl-CoA dehydrogenase domain protein [K28221; EC 1.3.99.-]
  Gbro_3995: acyl-CoA dehydrogenase domain protein [K28222; EC 1.3.99.-]
  Gbro_3979: short-chain dehydrogenase/reductase SDR [K28225; EC 1.1.-.-]
  Gbro_3981: Enoyl-CoA hydratase/isomerase [K28227; EC 4.1.-.-]
  Gbro_0928: acyl-CoA dehydrogenase domain protein [K28230; EC 1.3.99.-]
  Gbro_0927: acyl-CoA dehydrogenase domain protein [K28231; EC 1.3.99.-]
  Gbro_0929: Enoyl-CoA hydratase/isomerase [K28232; EC 4.2.1.-]
  Gbro_0221: flavin reductase domain protein FMN-binding protein [K29136; EC 1.5.1.36]

## Modules complete in this genome
  Ectoine biosynthesis, aspartate => ectoine (M00033)
  Pentose phosphate pathway (Pentose phosphate cycle) (M00004)
  Pentose phosphate pathway, oxidative phase, glucose-6P => ribulose-5P (M00006)
  Pentose phosphate pathway, non-oxidative phase, fructose-6P => ribose-5P (M00007)
  Assimilatory sulfate reduction, sulfate => H2S (M00176)
  Dissimilatory nitrate reduction, nitrate => ammonia (M00530)
  Phosphate acetyltransferase-acetate kinase pathway, acetyl-CoA => acetate (M00579)
  CAM (Crassulacean acid metabolism), dark (M00168)
